Phenylalanine metabolism in Bacteroides thetaiotaomicron VPI-5482
Subsystem of iKS1119 (Aruldoss-Immanuel/Community_model), a genome-scale metabolic model of Bacteroides thetaiotaomicron VPI-5482. It holds 3 reactions and 4 genes.
The model file names no subsystems; reactions are grouped by the subsystem or pathway that their identifiers have in BiGG, VMH, KEGG or MetaCyc, so a group may be only a fragment of its pathway.

reaction | equation | compartment | EC | gene rule | PMID
L-arogenate:2-oxoglutarate aminotransferase | L-Arogenate + Oxaloacetate <=> H+ + L-Aspartate + Prephenate | cytosol | - | BT_3935 | -
2-phenylacetamide amidohydrolase | 2-Phenylacetamide + H2O => Phenylacetic acid + Ammonia | cytosol | - | BT_3246 | - Closed in the default model.
phenylacetate-CoA ligase | Coenzyme A + ATP + Phenylacetic acid <=> AMP + Diphosphate + Phenylacetyl-CoA | cytosol | - | BT_0428 or BT_0571 | -